Cyanoamino acid metabolism in Oligotropha carboxidovorans (strain OM4)
Subsystem of Path2Models BMID000000142538, a genome-scale metabolic model of Oligotropha carboxidovorans (strain OM4). It holds 6 reactions and 9 genes.
The model assigns no subsystems; reactions are grouped by the KEGG pathway of their KEGG reaction, so a group may be only a fragment of its pathway. Arrows are two-way because the pipeline did not curate directions.

reaction | equation | compartment | EC | gene rule | PMID
5,10-Methylenetetrahydrofolate:glycine hydroxymethyltransferase | (6R)-5,10-methylenetetrahydrofolate + H2O + glycine <=> L-serine + (6S)-5,6,7,8-tetrahydrofolate | intracellular | 2.1.2.1 | OCA4_c21570 or OCA4_c25480 | -
(5-Glutamyl)-peptide:amino-acid 5-glutamyltransferase | H2O + gamma-Glutamyl-beta-cyanoalanine <=> H(+) + 3-cyano-L-alaninate + L-glutamate | intracellular | 2.3.2.2 | OCA4_c01880 or OCA4_c07590 or OCA4_c11190 or OCA4_c22610 or OCA4_c32680 | -
gamma-Glutamyl-beta-aminopropiononitrile amidohydrolase | H2O + gamma-glutamyl-beta-aminopropiononitrile <=> β-aminopropionitrile + L-glutamate | intracellular | 2.3.2.2 | OCA4_c01880 or OCA4_c07590 or OCA4_c11190 or OCA4_c22610 or OCA4_c32680 | -
Formamide amidohydrolase | formamide + H2O <=> NH4(+) + formate | intracellular | 3.5.1.49 | OCA4_c10110 | -
L-aspartate:ammonia ligase (AMP-forming) | H(+) + diphosphate(3-) + AMP + L-asparagine zwitterion <=> NH4(+) + ATP + L-aspartate(1-) | intracellular | 6.3.1.1, 6.3.5.4 | OCA4_c06460 | -
L-Asparagine amidohydrolase | NH4(+) + L-aspartate(1-) <=> L-asparagine zwitterion + H2O | intracellular | 3.5.1.1, 3.5.1.38, 3.5.5.4 | OCA4_c06460 | -

Genes: OCA4_c21570, OCA4_c25480, OCA4_c01880, OCA4_c07590, OCA4_c11190, OCA4_c22610, OCA4_c32680, OCA4_c10110, OCA4_c06460